AGORA2 Bacillus atrophaeus C89: Alanine and aspartate metabolism
Organism: Bacillus atrophaeus C89
14 reactions and 24 genes.

reaction | equation | compartment | EC | gene rule | PMID
AGTi: Alanine glyoxylate aminotransferase (irreversible) | L-alanine + glyoxylate → Glycine + Pyruvate | cytosol | 2.6.1.44 | UY9_RS10050 and UY9_RS10050 | -
L_ALAOPAT: ala-L[c]:3-oxopropanoate aminotransferase | 2-methyl-3-oxopropanoate + L-alanine ⇌ (S)-3-aminoisobutyric acid + Pyruvate | cytosol | 2.6.1.18 | WP_003327785.1 | -
ALAD_L: L-alanine dehydrogenase | L-alanine + H2O + NAD+ → H+ + NADH + Ammonium + Pyruvate | cytosol | 1.4.1.1 | 334727.3.2209.peg | -
ALAR: Alanine Racemase | L-alanine ⇌ D-alanine | cytosol | 5.1.1.1 | 334727.3.945.peg or 334727.3.3301.peg | -
ALAALA: D-alanine--D-alanine ligase (EC 6.3.2.4) | 2 D-alanine + ATP → ADP + D-Alanyl-D-alanine + H+ + phosphate | cytosol | 6.3.2.4 | - | -
DAAD: D-Amino acid dehydrogenase | D-alanine + FAD + H2O → FADH2 + Ammonium + Pyruvate | cytosol | 1.4.99.1 | UY9_RS13355 or UY9_RS09985 | -
DASPAT: D-Aspartate:2-oxoglutarate aminotransferase | 4-hydroxy-2-oxoglutarate(2-) + D-aspartate ⇌ erythro-4-hydroxy-L-glutamate(1-) + Oxaloacetate | cytosol | - | WP_003327785.1 | -
ASPTA: Aspartate Transaminase | 2-Oxoglutarate + L-aspartate ⇌ L-glutamate + Oxaloacetate | cytosol | 2.6.1.1 | 334727.3.1238.peg or 334727.3.2258.peg or 334727.3.2703.peg or 334727.3.2704.peg or 334727.3.3173.peg or 334727.3.3353.peg or 334727.3.3372.peg or 334727.3.864.peg | -
NACASPAH: N-Acetyl-L-Aspartate Amidohydrolase | N-acetyl-L-aspartate(2-) + H2O → Acetate + L-aspartate | cytosol | 3.5.1.15 | UY9_RS10465 | -
ARGSS: Argininosuccinate Synthase | L-aspartate + ATP + L-citrulline → AMP + N(omega)-(L-Arginino)succinate + H+ + Diphosphate | cytosol | 6.3.4.5 | 334727.3.178_23.peg | -
ARGSL: Argininosuccinate Lyase | N(omega)-(L-Arginino)succinate ⇌ L-arginine + Fumarate | cytosol | 4.3.2.1 | 334727.3.179_26.peg or 334727.3.3592_25.peg | -
ASNS1: Asparagine Synthase (Glutamine-Hydrolysing) | L-aspartate + ATP + L-glutamine + H2O → AMP + L-asparagine + L-glutamate + H+ + Diphosphate | cytosol | 6.3.5.4 | 334727.3.2716_14.peg or 334727.3.50_12.peg | -
r0127: L-Asparagine Amidohydrolase / Cyanoamino Acid Metabolism / Nitrogen Metabolism Ec:3.5.1.1 Ec:3.5.1.38 | L-asparagine + H2O → L-aspartate + Ammonium | cytosol | 3.5.1.38 | 334727.3.673_15.peg | -
ASPT: L-aspartase | L-aspartate → Fumarate + Ammonium | cytosol | 4.3.1.1 | aspA [WP_003325560.1] or UY9_RS03140 | -

Genes: UY9_RS10050, 334727.3.2209.peg, 334727.3.945.peg, 334727.3.3301.peg, 334727.3.179_26.peg, 334727.3.3592_25.peg, 334727.3.178_23.peg, 334727.3.2716_14.peg, 334727.3.50_12.peg, aspA, UY9_RS03140, 334727.3.1238.peg, 334727.3.2258.peg, 334727.3.2703.peg, 334727.3.2704.peg, 334727.3.3173.peg, 334727.3.3353.peg, 334727.3.3372.peg, 334727.3.864.peg, UY9_RS13355, UY9_RS09985, WP_003327785.1, UY9_RS10465, 334727.3.673_15.peg